Fatty acid degradation in Propionibacterium avidum 44067
Subsystem of Path2Models BMID000000142322, a genome-scale metabolic model of Propionibacterium avidum 44067. It holds 8 reactions and 3 genes.
The model assigns no subsystems; reactions are grouped by the KEGG pathway of their KEGG reaction, so a group may be only a fragment of its pathway. Arrows are two-way because the pipeline did not curate directions.

1. (S)-3-Hydroxybutanoyl-CoA hydro-lyase (MNXR1863_i), EC 4.2.1.-, 4.2.1.116, 4.2.1.17, 4.2.1.55
   H2O + crotonoyl-CoA(4-) <-> (S)-3-hydroxybutanoyl-CoA(4-)  (intracellular)
   Genes: PALO_RS01485

2. (S)-Hydroxyhexanoyl-CoA hydro-lyase (MNXR1866_i), EC 4.2.1.-, 4.2.1.17, 4.2.1.74
   H2O + trans-hex-2-enoyl-CoA <-> (S)-3-hydroxyhexanoyl-CoA  (intracellular)
   Genes: PALO_RS01485

3. (S)-Hydroxyoctanoyl-CoA hydro-lyase (MNXR1867_i), EC 4.2.1.17, 4.2.1.74
   H2O + trans-oct-2-enoyl-CoA <-> (S)-3-hydroxyoctanoyl-CoA  (intracellular)
   Genes: PALO_RS01485

4. (S)-Hydroxydecanoyl-CoA hydro-lyase (MNXR1868_i), EC 4.2.1.17, 4.2.1.74
   H2O + trans-dec-2-enoyl-CoA <-> (S)-3-hydroxydecanoyl-CoA  (intracellular)
   Genes: PALO_RS01485

5. (S)-3-Hydroxydodecanoyl-CoA hydro-lyase (MNXR1869_i), EC 4.2.1.17, 4.2.1.74
   H2O + trans-dodec-2-enoyl-CoA(4-) <-> (S)-3-hydroxylauroyl-CoA  (intracellular)
   Genes: PALO_RS01485

6. (S)-3-Hydroxytetradecanoyl-CoA hydro-lyase (MNXR1870_i), EC 4.2.1.17, 4.2.1.74
   H2O + trans-tetradec-2-enoyl-CoA <-> (S)-3-hydroxytetradecanoyl-CoA  (intracellular)
   Genes: PALO_RS01485

7. (S)-3-Hydroxyhexadecanoyl-CoA hydro-lyase (MNXR1871_i), EC 4.2.1.17, 4.2.1.74
   H2O + (E)-hexadec-2-enoyl-CoA <-> (S)-3-hydroxypalmitoyl-CoA  (intracellular)
   Genes: PALO_RS01485

8. Palmitate:CoA ligase (AMP-forming) (MNXR2003_i), EC 6.2.1.12, 6.2.1.3
   diphosphate(3-) + AMP + palmitoyl-CoA <-> palmitate + CoA + ATP  (intracellular)
   Genes: PALO_RS03025 or PALO_RS11150